ModelinRefCondition_ahdt (SystemsBioinformatics/cbmpy): Nucleotide Salvage Pathway
Organism: an organism or community that the file does not name
40 reactions.
The model file names no subsystems; reactions are grouped by the subsystem or pathway that their identifiers have in BiGG, VMH, KEGG or MetaCyc, so a group may be only a fragment of its pathway.

reaction | equation | compartment | EC | gene rule | PMID
nicotinate-nucleotide adenylyltransferase reversible | ATP + H+ + Nicotinate D-ribonucleotide <=> Diphosphate + Deamino-NAD+ | cytosol | 2.7.7.1, 2.7.7.18 | - | -
5'-nucleotidase (AMP) | H2O + AMP => Phosphate + Adenosine | cytosol | 3.1.3.5 | - | -
purine-nucleoside phosphorylase (Adenosine) | Phosphate + Adenosine <=> Adenine + alpha-D-Ribose 1-phosphate | cytosol | 2.4.2.1 | - | -
adenine phosphoribosyltransferase | Adenine + 5-Phospho-alpha-D-ribose 1-diphosphate => Diphosphate + AMP | cytosol | 2.4.2.7, 2.4.2.8 | - | -
ribonucleoside-diphosphate reductase (UDP) | UDP + Reduced thioredoxin => H2O + dUDP + Oxidized thioredoxin | cytosol | 1.17.4.1 | - | -
nucleoside-diphosphate kinase (ATP_dUDP) | ATP + dUDP <=> ADP + dUTP | cytosol | 2.7.4.6 | - | -
uridylate kinase (dUMP) | ATP + dUMP <=> ADP + dUDP | cytosol | 2.7.4.13, 2.7.4.4, 2.7.4.9 | - | -
thymidylate synthase | 5,10-Methylenetetrahydrofolate + dUMP => 7,8-Dihydrofolate + dTMP | cytosol | 2.1.1.45 | - | -
dTMP kinase | ATP + dTMP <=> ADP + dTDP | cytosol | 2.7.4.12, 2.7.4.13, 2.7.4.9 | - | -
nucleoside-diphosphate kinase (ATP_dTDP) | ATP + dTDP <=> ADP + dTTP | cytosol | 2.7.4.6 | - | -
nucleoside-diphosphate kinase (ATP_UDP) | ATP + UDP <=> ADP + UTP | cytosol | 2.7.4.6 | - | -
Nucleoside triphosphate pyrophosphorylase (utp) | H2O + UTP => H+ + Diphosphate + UMP | cytosol | 3.6.1.8, 3.6.1.9 | - | -
UMP kinase | ATP + UMP <=> ADP + UDP | cytosol | 2.7.4.14, 2.7.4.22, 2.7.4.4 | - | -
nucleoside-diphosphate kinase (ATP_GDP) | ATP + GDP <=> ADP + GTP | cytosol | 2.7.4.6 | - | -
pyruvate kinase(3) | H+ + GDP + Phosphoenolpyruvate => GTP + Pyruvate | cytosol | 2.7.1.40 | - | -
pyruvate kinase(2) | H+ + Phosphoenolpyruvate + UDP => Pyruvate + UTP | cytosol | 2.7.1.40 | - | -
guanylate cyclase | GTP => Diphosphate + 3',5'-Cyclic GMP | cytosol | 4.6.1.1, 4.6.1.2 | - | -
ADPribose diphosphatase | H2O + ADPribose => 2 H+ + AMP + alpha-D-Ribose 5-phosphate | cytosol | 3.6.1.13 | - | -
thymidine kinase (ATP_thymidine) | ATP + Thymidine => ADP + H+ + dTMP | cytosol | 2.7.1.145, 2.7.1.21 | - | -
Nucleoside triphosphate pyrophosphorylase (itp) | ITP + H2O => IMP + Diphosphate + H+ | cytosol | 3.6.1.-, 3.6.1.8, 3.6.1.9 | - | -
ribonucleoside-diphosphate reductase (GDP) | GDP + Reduced thioredoxin => H2O + dGDP + Oxidized thioredoxin | cytosol | 1.17.4.1 | - | -
nucleoside-diphosphate kinase (ATP_dGDP) | ATP + dGDP <=> ADP + dGTP | cytosol | 2.7.4.6 | - | -
Nucleoside triphosphate tripolyhydrolase | H2O + dGTP => Inorganic triphosphate + Deoxyguanosine | cytosol | 3.1.5.1 | - | -
ribonucleoside-diphosphate reductase (ADP) | ADP + Reduced thioredoxin => H2O + dADP + Oxidized thioredoxin | cytosol | 1.17.4.1 | - | -
nucleoside-diphosphate kinase (ATP_dADP) | ATP + dADP <=> ADP + dATP | cytosol | 2.7.4.6 | - | -
cytidylate kinase (CMP) | ATP + CMP <=> ADP + CDP | cytosol | 2.7.4.14, 2.7.4.25 | - | -
nucleoside-diphosphate kinase (ATP_CDP) | ATP + CDP <=> ADP + CTP | cytosol | 2.7.4.6 | - | -
Nucleoside triphosphate pyrophosphorylase (ctp) | H2O + CTP => H+ + Diphosphate + CMP | cytosol | 3.6.1.65, 3.6.1.8, 3.6.1.9 | - | -
pyruvate kinase(4) | H+ + CDP + Phosphoenolpyruvate => Pyruvate + CTP | cytosol | 2.7.1.40 | - | -
ribonucleoside-diphosphate reductase (CDP) | CDP + Reduced thioredoxin => H2O + dCDP + Oxidized thioredoxin | cytosol | 1.17.4.1 | - | -
nucleoside-diphosphate kinase (ATP_dCDP) | ATP + dCDP <=> ADP + dCTP | cytosol | 2.7.4.6 | - | -
dCTP deaminase | H+ + H2O + dCTP => Ammonium + dUTP | cytosol | 3.5.4.13 | - | -
5'-nucleotidase (CMP) | H2O + CMP => Phosphate + Cytidine | cytosol | 3.1.3.5, 3.1.3.91 | - | -
adenylate kinase | ATP + AMP <=> 2 ADP | cytosol | 2.7.4.3 | - | -
Nucleoside triphosphate pyrophosphorylase (gtp) | H2O + GTP => H+ + Diphosphate + GMP | cytosol | 3.6.1.-, 3.6.1.8, 3.6.1.9 | - | -
guanylate kinase (GMP_ATP) | ATP + GMP <=> ADP + GDP | cytosol | 2.7.4.8 | - | -
adenylate cyclase | ATP => Diphosphate + 3',5'-Cyclic AMP, Adenosine 3[-,5[-cyclic monophosphate, Cyclic adenylic acid | cytosol | 4.6.1.1 | - | -
AMP nucleosidase | H2O + AMP => alpha-D-Ribose 5-phosphate + Adenine | cytosol | 3.2.2.4 | - | -
Cytosine deaminase | H+ + H2O + Cytosine => Ammonium + Uracil | cytosol | 3.5.4.1 | - | -
uracil phosphoribosyltransferase | 5-Phospho-alpha-D-ribose 1-diphosphate + Uracil => Diphosphate + UMP | cytosol | 2.4.2.9 | - | -